One subsystem of Path2Models BMID000000141226, a genome-scale metabolic model of Desulfovibrio aespoeensis (strain ATCC 700646 / DSM 10631 / Aspo-2): 11 reactions and 13 genes.
The model assigns no subsystems; reactions are grouped by the KEGG pathway of their KEGG reaction, so a group may be only a fragment of its pathway. Arrows are two-way because the pipeline did not curate directions.

- L-cysteine zwitterion + [Enzyme]-cysteine <-> L-alanine zwitterion + [Enzyme]-S-sulfanylcysteine in the intracellular. L-cysteine:[ThiI] sulfurtransferase (EC 2.8.1.7), encoded by Daes_1705.
- H(+) + ADP + 4-methyl-5-(2-phosphonatooxyethyl)thiazole(2-) <-> ATP + 5-(2-hydroxyethyl)-4-methylthiazole in the intracellular. ATP:4-methyl-5-(2-hydroxyethyl)-thiazole 2-phosphotransferase (EC 2.7.1.50), encoded by Daes_2117 or MetaCyc_GH9Z_2163_MONOMER.
- 2-Methyl-4-amino-5-hydroxymethylpyrimidine diphosphate + ADP <-> ATP + 4-amino-2-methyl-5-phosphonatomethylpyrimidine(2-) in the intracellular. ATP:4-amino-2-methyl-5-phosphomethylpyrimidine phosphotransferase (EC 2.7.4.7), encoded by Daes_1844 or MetaCyc_GH9Z_1877_MONOMER.
- H(+) + ADP + 4-amino-2-methyl-5-phosphonatomethylpyrimidine(2-) <-> ATP + 4-amino-5-hydroxymethyl-2-methylpyrimidine in the intracellular. ATP:4-amino-5-hydroxymethyl-2-methylpyrimidine 5-phosphotransferase (EC 2.7.1.49), encoded by Daes_1844 or MetaCyc_GH9Z_1877_MONOMER.
- 4-amino-5-hydroxymethyl-2-methylpyrimidine <-> 5-amino-1-(5-phosphonato-D-ribosyl)imidazol-3-ium in the intracellular. R03472, encoded by Daes_1271.
- H(+) + 2-Methyl-4-amino-5-hydroxymethylpyrimidine diphosphate + 4-methyl-5-(2-phosphonatooxyethyl)thiazole(2-) <-> diphosphate(3-) + thiamine(1+) monophosphate(2-) in the intracellular. 2-methyl-4-amino-5-hydroxymethylpyrimidine-diphosphate:4-methyl-5-(2-phosphoethyl)-thiazole 2-methyl-4-aminopyridine-5-methenyltransferase (EC 2.5.1.3), encoded by Daes_1270 or MetaCyc_GH9Z_1292_MONOMER.
- diphosphate(3-) + C15813 <-> C15810 + ATP in the intracellular. ATP:[ThiS] adenylyltransferase (EC 2.7.7.73), encoded by Daes_1269.
- ATP + thiamine(1+) monophosphate(2-) <-> ADP + Thiamine diphosphate in the intracellular. ATP:thiamin-phosphate phosphotransferase (EC 2.7.4.16), encoded by Daes_1769 or MetaCyc_GH9Z_1801_MONOMER.
- H2O + Thiamine diphosphate <-> H(+) + thiamine(1+) monophosphate(2-) + phosphate in the intracellular. Thiamin diphosphate phosphohydrolase (EC 3.6.1.15), encoded by Daes_1769.
- H(+) + pyruvate + D-glyceraldehyde 3-phosphate <-> CO(2) + 1-deoxy-D-xylulose 5-phosphate(2-) in the intracellular. 1-Deoxy-D-xylulose-5-phosphate pyruvate-lyase (carboxylating) (EC 2.2.1.7), encoded by Daes_0911 or MetaCyc_GH9Z_927_MONOMER.
- 2-(2-carboxy-4-methylthiazol-5-yl)ethyl phosphate <-> (R,Z)- 2-(2-carboxy-4-methylthiazol-5(2H)-ylidene)ethyl phosphate in the intracellular. 2-(2-carboxy-4-methylthiazol-5-yl)ethyl phosphate isomerase (EC 5.3.99.10), no gene assigned.

Subsystem: Thiamine metabolism